Tyrosine, Tryptophan, and Phenylalanine Metabolism in an organism or community that the file does not name
Subsystem of ModelinRefCondition_e4p (SystemsBioinformatics/cbmpy), a genome-scale metabolic model of an organism or community that the file does not name. It holds 19 reactions.
The model file names no subsystems; reactions are grouped by the subsystem or pathway that their identifiers have in BiGG, VMH, KEGG or MetaCyc, so a group may be only a fragment of its pathway.

reaction | equation | compartment | EC | gene rule | PMID
tyrosine transaminase | 2-Oxoglutarate + L-Tyrosine <=> 3-(4-Hydroxyphenyl)pyruvate + L-Glutamate | cytosol | 2.6.1.1, 2.6.1.5, 2.6.1.57 | - | -
phenylalanine transaminase | 2-Oxoglutarate + L-Phenylalanine <=> L-Glutamate + Phenylpyruvate | cytosol | 2.6.1.1, 2.6.1.5, 2.6.1.57 | - | -
shikimate kinase | ATP + Shikimate => ADP + H+ + Shikimate 5-phosphate | cytosol | 2.7.1.71 | - | -
chorismate synthase | 5-O-(1-Carboxyvinyl)-3-phosphoshikimate => Phosphate + chorismate | cytosol | 4.2.3.5 | - | -
anthranilate synthase | L-Glutamine + chorismate => H+ + L-Glutamate + Pyruvate + Anthranilate | cytosol | 4.1.3.27 | - | -
anthranilate phosphoribosyltransferase | 5-Phospho-alpha-D-ribose 1-diphosphate + Anthranilate => Diphosphate + N-(5-Phospho-D-ribosyl)anthranilate | cytosol | 2.4.2.18 | - | -
phosphoribosylanthranilate isomerase (irreversible) | N-(5-Phospho-D-ribosyl)anthranilate => 1-(2-Carboxyphenylamino)-1-deoxy-D-ribulose 5-phosphate | cytosol | 5.3.1.24 | - | -
indole-3-glycerol-phosphate synthase | H+ + 1-(2-Carboxyphenylamino)-1-deoxy-D-ribulose 5-phosphate => CO2 + H2O + C'-(3-Indolyl)-glycerol 3-phosphate | cytosol | 4.1.1.48 | - | -
Tryptophan synthase (indoleglycerol phosphate) | C'-(3-Indolyl)-glycerol 3-phosphate => Glyceraldehyde 3-phosphate + Indole | cytosol | 4.1.2.8, 4.2.1.20 | - | -
Tryptophan synthase (indole) | Indole + L-Serine <=> L-Tryptophan + H2O | cytosol | 4.2.1.122, 4.2.1.20 | - | -
tryptophan synthase (indoleglycerol phosphate) | L-Serine + C'-(3-Indolyl)-glycerol 3-phosphate => H2O + Glyceraldehyde 3-phosphate + L-Tryptophan | cytosol | 4.2.1.20 | - | -
chorismate mutase | chorismate => Prephenate | cytosol | 5.4.99.5 | - | -
prephenate dehydratase | H+ + Prephenate => CO2 + H2O + Phenylpyruvate | cytosol | 4.2.1.51, 4.2.1.91 | - | -
prephenate dehydrogenase | NAD+ + Prephenate => NADH + 3-(4-Hydroxyphenyl)pyruvate + CO2 | cytosol | 1.3.1.12 | - | -
amidase | H2O + Indole-3-acetamide => Ammonium + Indole-3-acetate | cytosol | 3.5.1.4 | - | -
amidase | H2O + 2-Phenylacetamide => Ammonium + Phenylacetic acid | cytosol | 3.5.1.11, 3.5.1.4 | - | -
3-deoxy-D-arabino-heptulosonate 7-phosphate synthetase | H2O + D-Erythrose 4-phosphate + Phosphoenolpyruvate => Phosphate + 2-Dehydro-3-deoxy-D-arabino-heptonate 7-phosphate | cytosol | 2.5.1.54 | - | -
3-dehydroquinate synthase | 2-Dehydro-3-deoxy-D-arabino-heptonate 7-phosphate => Phosphate + 3-Dehydroquinate | cytosol | 4.2.3.4 | - | -
3-dehydroquinate dehydratase, irreversible | 3-Dehydroquinate => H2O + 3-Dehydroshikimate | cytosol | 4.2.1.10 | - | -